Biosynthesis of cofactors - Corynebacterium choanae
KEGG pathway ccho01240
Organism: Corynebacterium choanae (Prokaryotes > Bacteria > Actinomycetota > Corynebacterium)
Genes are placed on KEGG's reference pathway by orthology. The organism may not use every step.
Class: Pathway map

[Cobalamin biosynthesis, cobyrinate a,c-diamide => cobalamin (module M00122, complete in this genome)]
1. Cob(II)yrinate a,c diamide => Adenosyl cobyrinate a,c diamide. 2 ATP + 2 Cob(II)yrinate a,c diamide + [Reduced NADPH---hemoprotein reductase] <=> 2 Triphosphate + 2 Adenosyl cobyrinate a,c diamide + [Oxidized NADPH---hemoprotein reductase] (R12184, EC 2.5.1.17). Catalysed by cob(I)alamin adenosyltransferase: CCHOA_02145; cob(I)alamin adenosyltransferase: cobO (CCHOA_07210).
2. Adenosyl cobyrinate a,c diamide => Adenosyl cobyrinate hexaamide. Adenosyl cobyrinate a,c diamide + 4 L-Glutamine + 4 ATP + 4 H2O <=> Adenosyl cobyrinate hexaamide + 4 L-Glutamate + 4 Orthophosphate + 4 ADP (R05225, EC 6.3.5.10). Catalysed by adenosylcobyric acid synthase: cobQ (CCHOA_07255).
3. Adenosyl cobyrinate hexaamide => Adenosyl cobinamide. ATP + Adenosyl cobyrinate hexaamide + (R)-1-Aminopropan-2-ol <=> ADP + Orthophosphate + Adenosyl cobinamide (R07302, EC 6.3.1.10). Catalysed by adenosylcobinamide-phosphate synthase: CCHOA_08125.
4. Adenosyl cobinamide => Adenosyl cobinamide phosphate. Adenosyl cobinamide + ATP <=> Adenosyl cobinamide phosphate + ADP (R05221, EC 2.7.1.156). Catalysed by adenosylcobinamide kinase / adenosylcobinamide-phosphate guanylyltransferase: cobP (CCHOA_07955). Alternatively: Adenosyl cobinamide + GTP <=> Adenosyl cobinamide phosphate + GDP (R06558, EC 2.7.1.156). Catalysed by adenosylcobinamide kinase / adenosylcobinamide-phosphate guanylyltransferase: cobP.
  Alternative to steps 3-4: Adenosyl cobyrinate hexaamide => Adenosyl cobinamide phosphate. Adenosyl cobyrinate hexaamide + D-1-Aminopropan-2-ol O-phosphate + ATP <=> Adenosyl cobinamide phosphate + ADP + Orthophosphate (R06529, EC 6.3.1.10). Catalysed by adenosylcobinamide-phosphate synthase: CCHOA_08125.
5. Adenosyl cobinamide phosphate => Adenosine-GDP-cobinamide. Adenosyl cobinamide phosphate + GTP <=> Adenosine-GDP-cobinamide + Diphosphate (R05222, EC 2.7.7.62). Catalysed by adenosylcobinamide kinase / adenosylcobinamide-phosphate guanylyltransferase: cobP.
6. New starting compound: Dimethylbenzimidazole => N1-(5-Phospho-alpha-D-ribosyl)-5,6-dimethylbenzimidazole. Nicotinate D-ribonucleotide + Dimethylbenzimidazole <=> Nicotinate + N1-(5-Phospho-alpha-D-ribosyl)-5,6-dimethylbenzimidazole + H+ (R04148, EC 2.4.2.21). Catalysed by nicotinate-nucleotide--dimethylbenzimidazole phosphoribosyltransferase: cobT (CCHOA_07960).
7. N1-(5-Phospho-alpha-D-ribosyl)-5,6-dimethylbenzimidazole => alpha-Ribazole. N1-(5-Phospho-alpha-D-ribosyl)-5,6-dimethylbenzimidazole + H2O <=> alpha-Ribazole + Orthophosphate (R04594, EC 3.1.3.73). Catalysed by ribonuclease H / adenosylcobalamin/alpha-ribazole phosphatase: pspA1 (CCHOA_08090).
8. Adenosine-GDP-cobinamide + alpha-Ribazole => Cobamide coenzyme. Cobamide coenzyme + GMP <=> Adenosine-GDP-cobinamide + alpha-Ribazole (R05223, EC 2.7.8.26). Catalysed by adenosylcobinamide-GDP ribazoletransferase: CCHOA_07965.

[Heme biosynthesis, bacteria, glutamyl-tRNA => coproporphyrin III => heme (module M00926, complete in this genome)]
1. L-Glutamyl-tRNA(Glu) => (S)-4-Amino-5-oxopentanoate. L-Glutamyl-tRNA(Glu) + NADPH + H+ <=> (S)-4-Amino-5-oxopentanoate + tRNA(Glu) + NADP+ (R04109, EC 1.2.1.70). Catalysed by glutamyl-tRNA reductase: hemA (CCHOA_10510).
2. (S)-4-Amino-5-oxopentanoate => 5-Aminolevulinate. 5-Aminolevulinate <=> (S)-4-Amino-5-oxopentanoate (R02272, EC 5.4.3.8). Catalysed by glutamate-1-semialdehyde 2,1-aminomutase: hemL2 (CCHOA_10470).
3. 5-Aminolevulinate => Porphobilinogen. 2 5-Aminolevulinate <=> Porphobilinogen + 2 H2O (R00036, EC 4.2.1.24). Catalysed by porphobilinogen synthase: hemB (CCHOA_10495).
4. Porphobilinogen => Hydroxymethylbilane. 4 Porphobilinogen + H2O <=> Hydroxymethylbilane + 4 Ammonia (R00084, EC 2.5.1.61). Catalysed by hydroxymethylbilane synthase: hemC (CCHOA_10505).
5. Hydroxymethylbilane => Uroporphyrinogen III. Hydroxymethylbilane <=> Uroporphyrinogen III + H2O (R03165, EC 4.2.1.75). Catalysed by uroporphyrinogen III methyltransferase / synthase: nasF2 (CCHOA_10500).
6. Uroporphyrinogen III => Coproporphyrinogen III. Uroporphyrinogen III <=> Coproporphyrinogen III + 4 CO2 (R03197, EC 4.1.1.37). Catalysed by uroporphyrinogen decarboxylase: hemE (CCHOA_10480).
7. Coproporphyrinogen III => Coproporphyrin III. Coproporphyrinogen III + 3 Oxygen <=> Coproporphyrin III + 3 Hydrogen peroxide (R04178, EC 1.3.3.15). Catalysed by protoporphyrinogen/coproporphyrinogen III oxidase: hemY (CCHOA_10475).
8. Coproporphyrin III => Fe-coproporphyrin III. Fe-coproporphyrin III + 2 H+ <=> Coproporphyrin III + Fe2+ (R11329, EC 4.99.1.9). Catalysed by protoporphyrin/coproporphyrin ferrochelatase: hemH (CCHOA_05995).
9. Fe-coproporphyrin III => Heme. Fe-coproporphyrin III + 2 Hydrogen peroxide <=> Heme + 2 CO2 + 4 H2O (R11522, EC 1.3.98.5). Catalysed by hydrogen peroxide-dependent heme synthase: CCHOA_06650.

[Coenzyme A biosynthesis, pantothenate => CoA (module M00120, complete in this genome)]
1. Pantothenate => D-4'-Phosphopantothenate. ATP + Pantothenate <=> ADP + D-4'-Phosphopantothenate (R03018, EC 2.7.1.33). Catalysed by type I pantothenate kinase: coaA (CCHOA_03775).
2. D-4'-Phosphopantothenate => (R)-4'-Phosphopantothenoyl-L-cysteine. CTP + D-4'-Phosphopantothenate + L-Cysteine <=> CMP + Diphosphate + (R)-4'-Phosphopantothenoyl-L-cysteine (R04231, EC 6.3.2.5). Catalysed by phosphopantothenoylcysteine decarboxylase / phosphopantothenate---cysteine ligase: coaBC (CCHOA_06260).
3. (R)-4'-Phosphopantothenoyl-L-cysteine => Pantetheine 4'-phosphate. (R)-4'-Phosphopantothenoyl-L-cysteine <=> Pantetheine 4'-phosphate + CO2 (R03269, EC 4.1.1.36). Catalysed by phosphopantothenoylcysteine decarboxylase / phosphopantothenate---cysteine ligase: coaBC.
4. Pantetheine 4'-phosphate => Dephospho-CoA. ATP + Pantetheine 4'-phosphate <=> Diphosphate + Dephospho-CoA (R03035, EC 2.7.7.3). Catalysed by pantetheine-phosphate adenylyltransferase: coaD (CCHOA_05050).
5. Dephospho-CoA => CoA. ATP + Dephospho-CoA <=> ADP + CoA (R00130, EC 2.7.1.24). Catalysed by dephospho-CoA kinase: coaE (CCHOA_05205).

[Adenine ribonucleotide biosynthesis, IMP => ADP,ATP (module M00049, complete in this genome)]
1. IMP => N6-(1,2-Dicarboxyethyl)-AMP. GTP + IMP + L-Aspartate <=> GDP + Orthophosphate + N6-(1,2-Dicarboxyethyl)-AMP (R01135, EC 6.3.4.4). Catalysed by adenylosuccinate synthase: purA (CCHOA_01135).
2. N6-(1,2-Dicarboxyethyl)-AMP => AMP. N6-(1,2-Dicarboxyethyl)-AMP <=> Fumarate + AMP (R01083, EC 4.3.2.2). Catalysed by adenylosuccinate lyase: purB (CCHOA_01875).
3. AMP => ADP. ATP + AMP <=> 2 ADP (R00127, EC 2.7.4.3). Catalysed by adenylate kinase: adk (CCHOA_09545).
4. ADP => ATP. ATP + NDP <=> ADP + Nucleoside triphosphate (R00331, EC 2.7.4.6). Catalysed by nucleoside-diphosphate kinase: ndk (CCHOA_08645).

[Lipoic acid biosynthesis, plants and bacteria, octanoyl-ACP => dihydrolipoyl-E2/H (module M00881, complete in this genome)]
1. Octanoyl-[acp] => [Lipoyl-carrier protein E2]-N6-octanoyl-L-lysine. Octanoyl-[acp] + Lipoyl-carrier protein E2 <=> [Lipoyl-carrier protein E2]-N6-octanoyl-L-lysine + Acyl-carrier protein (R12427, EC 2.3.1.181). Catalysed by lipoyl(octanoyl) transferase: lipB (CCHOA_08000).
2. [Lipoyl-carrier protein E2]-N6-octanoyl-L-lysine => Enzyme N6-(dihydrolipoyl)lysine. [Lipoyl-carrier protein E2]-N6-octanoyl-L-lysine + [Fe-S] cluster scaffold protein carrying a [4Fe-4S]2+ cluster + 2 S-Adenosyl-L-methionine + 2 Reduced [2Fe-2S] ferredoxin + 8 H+ <=> Enzyme N6-(dihydrolipoyl)lysine + [Fe-S] cluster scaffold protein + 2 Hydrogen sulfide + 4 Fe2+ + 2 L-Methionine + 2 5'-Deoxyadenosine + 2 Oxidized [2Fe-2S] ferredoxin (R12423, EC 2.8.1.8). Catalysed by lipoyl synthase: lipA (CCHOA_08005).
3. From the substrate of step 1: Octanoyl-[acp] => [Glycine cleavage system H]-N6-octanoyl-L-lysine. Octanoyl-[acp] + Glycine cleavage system H <=> [Glycine cleavage system H]-N6-octanoyl-L-lysine + Acyl-carrier protein (R12428, EC 2.3.1.181). Catalysed by lipoyl(octanoyl) transferase: lipB.
4. [Glycine cleavage system H]-N6-octanoyl-L-lysine => Dihydrolipoylprotein. [Glycine cleavage system H]-N6-octanoyl-L-lysine + [Fe-S] cluster scaffold protein carrying a [4Fe-4S]2+ cluster + 2 S-Adenosyl-L-methionine + 2 Reduced [2Fe-2S] ferredoxin + 8 H+ <=> Dihydrolipoylprotein + [Fe-S] cluster scaffold protein + 2 Hydrogen sulfide + 4 Fe2+ + 2 L-Methionine + 2 5'-Deoxyadenosine + 2 Oxidized [2Fe-2S] ferredoxin (R12424, EC 2.8.1.8). Catalysed by lipoyl synthase: lipA.

[Cobalamin biosynthesis, aerobic, uroporphyrinogen III => precorrin 2 => cobyrinate a,c-diamide (module M00925, partly present)]
1. Uroporphyrinogen III => Precorrin 2. 2 S-Adenosyl-L-methionine + Uroporphyrinogen III <=> 2 S-Adenosyl-L-homocysteine + Precorrin 2 (R03194, EC 2.1.1.107). Catalysed by uroporphyrin-III C-methyltransferase: nasF1 (CCHOA_07190); uroporphyrinogen III methyltransferase / synthase: nasF2.
2. Precorrin 2 => Precorrin 3A. S-Adenosyl-L-methionine + Precorrin 2 <=> S-Adenosyl-L-homocysteine + Precorrin 3A + H+ (R03948, EC 2.1.1.130). Catalysed by precorrin-2 C20-methyltransferase / precorrin-3B C17-methyltransferase: cobJ (CCHOA_05755).
3. Precorrin 3A => Precorrin 3B. Precorrin 3A + Oxygen + NADH + H+ <=> Precorrin 3B + NAD+ + H2O (R05217, EC 1.14.13.83). Catalysed by precorrin-3B synthase: CCHOA_05745.
4. Precorrin 3B => Precorrin 4. S-Adenosyl-L-methionine + Precorrin 3B <=> S-Adenosyl-L-homocysteine + Precorrin 4 (R05180, EC 2.1.1.131). Catalysed by precorrin-2 C20-methyltransferase / precorrin-3B C17-methyltransferase: cobJ.
5. Precorrin 4 => Precorrin 5. S-Adenosyl-L-methionine + Precorrin 4 <=> S-Adenosyl-L-homocysteine + Precorrin 5 (R05181, EC 2.1.1.133). Catalysed by precorrin-4/cobalt-precorrin-4 C11-methyltransferase: cobM (CCHOA_05770).
6. Precorrin 5 => Precorrin 6X. Precorrin 6X + Acetate + S-Adenosyl-L-homocysteine <=> Precorrin 5 + S-Adenosyl-L-methionine + H2O (R05219, EC 2.1.1.152). Catalysed by precorrin-6A synthase: CCHOA_03185.
7. Precorrin 6X => Precorrin 6Y. Precorrin 6Y + NADP+ <=> Precorrin 6X + NADPH + H+ (R05150, EC 1.3.1.54). Catalysed by precorrin-6A/cobalt-precorrin-6A reductase: cobK (CCHOA_05765).
8. Precorrin 6Y => Precorrin 8X. 2 S-Adenosyl-L-methionine + Precorrin 6Y <=> 2 S-Adenosyl-L-homocysteine + Precorrin 8X + CO2 (R05149, EC 2.1.1.132). Catalysed by precorrin-6B C5,15-methyltransferase / cobalt-precorrin-6B C5,C15-methyltransferase: cobL (CCHOA_05775).
9. Precorrin 8X <=> Hydrogenobyrinate (R05177, EC 5.4.99.61). Catalysed by precorrin-8X/cobalt-precorrin-8 methylmutase: cobH (CCHOA_05750).
10. Hydrogenobyrinate => Hydrogenobyrinate a,c diamide. Hydrogenobyrinate + 2 L-Glutamine + 2 ATP + 2 H2O <=> Hydrogenobyrinate a,c diamide + 2 Orthophosphate + 2 L-Glutamate + 2 ADP (R05224, EC 6.3.5.9). Catalysed by cobyrinic acid a,c-diamide synthase: cobB1 (CCHOA_07205).
11. Hydrogenobyrinate a,c diamide => Cob(II)yrinate a,c diamide. Hydrogenobyrinate a,c diamide + Cobalt ion + ATP + H2O <=> Cob(II)yrinate a,c diamide + Orthophosphate + ADP + H+ (R05227, EC 6.6.1.2). Catalysed by cobaltochelatase CobN: cobN (CCHOA_05735).

[Heme biosynthesis, plants and bacteria, glutamate => heme (module M00121, partly present)]
1. L-Glutamate => L-Glutamyl-tRNA(Glu). tRNA(Glu) + L-Glutamate + ATP <=> L-Glutamyl-tRNA(Glu) + Diphosphate + AMP (R05578, EC 6.1.1.17). Catalysed by glutamyl-tRNA synthetase: gltX1 (CCHOA_04955), gltX2 (CCHOA_11170).
2. L-Glutamyl-tRNA(Glu) => (S)-4-Amino-5-oxopentanoate. Reaction R04109 (hemA), as in step 1 of module M00926.
3. (S)-4-Amino-5-oxopentanoate => 5-Aminolevulinate. Reaction R02272 (hemL2), as in step 2 of module M00926.
4. 5-Aminolevulinate => Porphobilinogen. Reaction R00036 (hemB), as in step 3 of module M00926.
5. Porphobilinogen => Hydroxymethylbilane. Reaction R00084 (hemC), as in step 4 of module M00926.
6. Hydroxymethylbilane => Uroporphyrinogen III. Reaction R03165 (nasF2), as in step 5 of module M00926.
7. Uroporphyrinogen III => Coproporphyrinogen III. Reaction R03197 (hemE), as in step 6 of module M00926.
8. Coproporphyrinogen III => Protoporphyrinogen IX. Reaction R03220 or R06895. No gene is listed for this step.
9. Protoporphyrinogen IX => Protoporphyrin. Protoporphyrinogen IX + 3 Oxygen <=> Protoporphyrin + 3 Hydrogen peroxide (R03222, EC 1.3.3.4). Catalysed by protoporphyrinogen/coproporphyrinogen III oxidase: hemY.
10. Protoporphyrin => Heme. Protoporphyrin + Fe2+ <=> Heme + 2 H+ (R00310, EC 4.98.1.1). Catalysed by protoporphyrin/coproporphyrin ferrochelatase: hemH.

[Menaquinone biosynthesis, chorismate (+ polyprenyl-PP) => menaquinol (module M00116, partly present)]
1. Chorismate <=> Isochorismate. Reaction R01717. No gene is listed for this step.
2. Isochorismate => 2-Succinyl-5-enolpyruvyl-6-hydroxy-3-cyclohexene-1-carboxylate. Isochorismate + 2-Oxoglutarate <=> 2-Succinyl-5-enolpyruvyl-6-hydroxy-3-cyclohexene-1-carboxylate + CO2 (R08165, EC 2.2.1.9). Catalysed by 2-succinyl-5-enolpyruvyl-6-hydroxy-3-cyclohexene-1-carboxylate synthase: menD (CCHOA_10380).
3. 2-Succinyl-5-enolpyruvyl-6-hydroxy-3-cyclohexene-1-carboxylate => (1R,6R)-6-Hydroxy-2-succinylcyclohexa-2,4-diene-1-carboxylate. Reaction R08166. No gene is listed for this step.
4. (1R,6R)-6-Hydroxy-2-succinylcyclohexa-2,4-diene-1-carboxylate => 2-Succinylbenzoate. 2-Succinylbenzoate + H2O <=> (1R,6R)-6-Hydroxy-2-succinylcyclohexa-2,4-diene-1-carboxylate (R04031, EC 4.2.1.113). Catalysed by o-succinylbenzoate synthase: catB (CCHOA_10385).
5. 2-Succinylbenzoate => 2-Succinylbenzoyl-CoA. ATP + 2-Succinylbenzoate + CoA <=> AMP + Diphosphate + 2-Succinylbenzoyl-CoA (R04030, EC 6.2.1.26). Catalysed by o-succinylbenzoate---CoA ligase: menE (CCHOA_10395).
6. 2-Succinylbenzoyl-CoA => 1,4-Dihydroxy-2-naphthoyl-CoA. 2-Succinylbenzoyl-CoA <=> 1,4-Dihydroxy-2-naphthoyl-CoA + H2O (R07263, EC 4.1.3.36). Catalysed by naphthoate synthase: menB (CCHOA_10390).
7. 1,4-Dihydroxy-2-naphthoyl-CoA => 1,4-Dihydroxy-2-naphthoate. 1,4-Dihydroxy-2-naphthoyl-CoA + H2O <=> 1,4-Dihydroxy-2-naphthoate + CoA (R07262, EC 3.1.2.28). Catalysed by 1,4-dihydroxy-2-naphthoyl-CoA hydrolase: CCHOA_05580.
8. 1,4-Dihydroxy-2-naphthoate + all-trans-Polyprenyl diphosphate => Demethylmenaquinol. all-trans-Polyprenyl diphosphate + 1,4-Dihydroxy-2-naphthoate <=> Demethylmenaquinol + Diphosphate + CO2 (R10757, EC 2.5.1.74). Catalysed by 1,4-dihydroxy-2-naphthoate polyprenyltransferase: menA (CCHOA_10400).
9. Demethylmenaquinol => Menaquinol. Demethylmenaquinol + S-Adenosyl-L-methionine <=> Menaquinol + S-Adenosyl-L-homocysteine (R09736, EC 2.1.1.163). Catalysed by demethylmenaquinone methyltransferase / 2-methoxy-6-polyprenyl-1,4-benzoquinol methylase: ubiE2 (CCHOA_10370).

[De novo pyrimidine biosynthesis, glutamine (+ PRPP) => UMP (module M00051, partly present)]
1. L-Glutamine => Carbamoyl phosphate. 2 ATP + L-Glutamine + HCO3- + H2O <=> 2 ADP + Orthophosphate + L-Glutamate + Carbamoyl phosphate (R00575, EC 6.3.5.5). Catalysed by carbamoyl-phosphate synthase large subunit: carB (CCHOA_06290); carbamoyl-phosphate synthase small subunit: carA (CCHOA_06295).
2. Carbamoyl phosphate => N-Carbamoyl-L-aspartate. Carbamoyl phosphate + L-Aspartate <=> Orthophosphate + N-Carbamoyl-L-aspartate (R01397, EC 2.1.3.2). Catalysed by aspartate carbamoyltransferase catalytic subunit: pyrB (CCHOA_06305).
3. N-Carbamoyl-L-aspartate => (S)-Dihydroorotate. (S)-Dihydroorotate + H2O <=> N-Carbamoyl-L-aspartate (R01993, EC 3.5.2.3). Catalysed by dihydroorotase: pyrC (CCHOA_06300).
4. (S)-Dihydroorotate => Orotate. (S)-Dihydroorotate + Quinone <=> Orotate + Hydroquinone (R01868, EC 1.3.5.2). Catalysed by dihydroorotate dehydrogenase: pyrD (CCHOA_05905).
5. Orotate + 5-Phospho-alpha-D-ribose 1-diphosphate => Orotidine 5'-phosphate. Orotidine 5'-phosphate + Diphosphate <=> Orotate + 5-Phospho-alpha-D-ribose 1-diphosphate (R01870, EC 2.4.2.10). Catalysed by orotate phosphoribosyltransferase: pyrE (CCHOA_01090).
6. Orotidine 5'-phosphate => UMP. Orotidine 5'-phosphate <=> UMP + CO2 (R00965, EC 4.1.1.23). Catalysed by orotidine-5'-phosphate decarboxylase: CCHOA_06285.

[Pyrimidine ribonucleotide biosynthesis, UMP => UDP/UTP,CDP/CTP (module M00052, partly present)]
1. UMP <=> UDP. ATP + UMP <=> ADP + UDP (R00158, EC 2.7.4.22). Catalysed by uridylate kinase: pyrH (CCHOA_07345).
2. UDP <=> UTP. ATP + UDP <=> ADP + UTP (R00156, EC 2.7.4.6). Catalysed by nucleoside-diphosphate kinase: ndk.
3. UTP => CTP. Reaction R00571 or R00573. No gene is listed for this step.
4. CTP <=> CDP. ATP + CDP <=> ADP + CTP (R00570, EC 2.7.4.6). Catalysed by nucleoside-diphosphate kinase: ndk.

[C1-unit interconversion, prokaryotes (module M00140, partly present)]
1. Tetrahydrofolate => 5,10-Methylenetetrahydrofolate. 5,10-Methylenetetrahydrofolate + Glycine + H2O <=> Tetrahydrofolate + L-Serine (R00945, EC 2.1.2.1). Catalysed by glycine hydroxymethyltransferase: glyA1 (CCHOA_03780).
2. 5,10-Methylenetetrahydrofolate <=> 5,10-Methenyltetrahydrofolate. 5,10-Methylenetetrahydrofolate + NADP+ <=> 5,10-Methenyltetrahydrofolate + NADPH (R01220, EC 1.5.1.5). Catalysed by methylenetetrahydrofolate dehydrogenase (NADP+) / methenyltetrahydrofolate cyclohydrolase: folD (CCHOA_09200).
3. 5,10-Methenyltetrahydrofolate <=> 10-Formyltetrahydrofolate. 5,10-Methenyltetrahydrofolate + H2O <=> 10-Formyltetrahydrofolate + H+ (R01655, EC 3.5.4.9). Catalysed by methylenetetrahydrofolate dehydrogenase (NADP+) / methenyltetrahydrofolate cyclohydrolase: folD.
4. 10-Formyltetrahydrofolate => Tetrahydrofolate. Reaction R00943. No gene is listed for this step.

[Biotin biosynthesis, pimeloyl-ACP/CoA => biotin (module M00123, partly present)]
1. Pimeloyl-[acyl-carrier protein] => 8-Amino-7-oxononanoate. Reaction R10124. No gene is listed for this step.
2. New starting compound: Pimeloyl-CoA => 8-Amino-7-oxononanoate. Reaction R03210. No gene is listed for this step.
3. 8-Amino-7-oxononanoate => 7,8-Diaminononanoate. S-Adenosyl-L-methionine + 8-Amino-7-oxononanoate <=> S-Adenosyl-4-methylthio-2-oxobutanoate + 7,8-Diaminononanoate (R03231, EC 2.6.1.62). Catalysed by adenosylmethionine---8-amino-7-oxononanoate aminotransferase: bioA (CCHOA_05455).
4. 7,8-Diaminononanoate => Dethiobiotin. ATP + 7,8-Diaminononanoate + CO2 <=> ADP + Orthophosphate + Dethiobiotin (R03182, EC 6.3.3.3). Catalysed by dethiobiotin synthetase: bioD (CCHOA_05460).
5. Dethiobiotin => Biotin. Dethiobiotin + Sulfur donor + 2 S-Adenosyl-L-methionine + 2 e- + 2 H+ <=> Biotin + 2 L-Methionine + 2 5'-Deoxyadenosine (R01078, EC 2.8.1.6). Catalysed by biotin synthase: bioB (CCHOA_02885).

[Thiamine biosynthesis, archaea, AIR (+ NAD+) => TMP/TPP (module M00896, partly present)]
1. Glycine + NAD+ => ADP-5-ethyl-4-methylthiazole-2-carboxylate. Reaction R12026. No gene is listed for this step.
2. ADP-5-ethyl-4-methylthiazole-2-carboxylate => 2-(2-Carboxy-4-methylthiazol-5-yl)ethyl phosphate. Reaction R10711. No gene is listed for this step.
3. New starting compound: Aminoimidazole ribotide => 4-Amino-2-methyl-5-(phosphooxymethyl)pyrimidine. Reaction R03472. No gene is listed for this step.
4. 4-Amino-2-methyl-5-(phosphooxymethyl)pyrimidine => 4-Amino-5-hydroxymethyl-2-methylpyrimidine diphosphate. ATP + 4-Amino-2-methyl-5-(phosphooxymethyl)pyrimidine <=> ADP + 4-Amino-5-hydroxymethyl-2-methylpyrimidine diphosphate (R04509, EC 2.7.4.7). Catalysed by hydroxymethylpyrimidine/phosphomethylpyrimidine kinase: thiD (CCHOA_05595).
5. 4-Amino-5-hydroxymethyl-2-methylpyrimidine diphosphate + 2-(2-Carboxy-4-methylthiazol-5-yl)ethyl phosphate => Thiamin monophosphate. 4-Amino-5-hydroxymethyl-2-methylpyrimidine diphosphate + 2-(2-Carboxy-4-methylthiazol-5-yl)ethyl phosphate <=> Thiamin monophosphate + Diphosphate + CO2 (R10712, EC 2.5.1.3). Catalysed by thiamine-phosphate pyrophosphorylase: thiE (CCHOA_05600).
6. Thiamin monophosphate => Thiamin diphosphate. ATP + Thiamin monophosphate <=> ADP + Thiamin diphosphate (R00617, EC 2.7.4.16). Catalysed by thiamine-monophosphate kinase: thiL (CCHOA_05020).

[Further reactions]
  Cobalt-sirohydrochlorin => Cobalt-factor III. Cobalt-sirohydrochlorin + S-Adenosyl-L-methionine <=> Cobalt-factor III + S-Adenosyl-L-homocysteine (R05808, EC 2.1.1.151). Catalysed by precorrin-2 C20-methyltransferase / precorrin-3B C17-methyltransferase: cobJ.
  Cobalt-precorrin 4 => Cobalt-precorrin 5A. Cobalt-precorrin 4 + S-Adenosyl-L-methionine <=> Cobalt-precorrin 5A + S-Adenosyl-L-homocysteine (R05810, EC 2.1.1.271). Catalysed by precorrin-4/cobalt-precorrin-4 C11-methyltransferase: cobM.
  Cobalt-precorrin 6 => Cobalt-dihydro-precorrin 6. Cobalt-precorrin 6 + NADH + H+ <=> Cobalt-dihydro-precorrin 6 + NAD+ (R05812, EC 1.3.1.106). Catalysed by precorrin-6A/cobalt-precorrin-6A reductase: cobK.
  Cobalt-dihydro-precorrin 6 => Cobalt-precorrin 7. Cobalt-dihydro-precorrin 6 + S-Adenosyl-L-methionine <=> Cobalt-precorrin 7 + S-Adenosyl-L-homocysteine + CO2 (R07774, EC 2.1.1.196). Catalysed by precorrin-6B C5,15-methyltransferase / cobalt-precorrin-6B C5,C15-methyltransferase: cobL.
  Cobalt-precorrin 7 => Cobalt-precorrin 8. Cobalt-precorrin 7 + S-Adenosyl-L-methionine <=> Cobalt-precorrin 8 + S-Adenosyl-L-homocysteine (R07775, EC 2.1.1.289). Catalysed by precorrin-6B C5,15-methyltransferase / cobalt-precorrin-6B C5,C15-methyltransferase: cobL.
  Cobalt-precorrin 8 <=> Cobyrinate (R05814, EC 5.4.99.60). Catalysed by precorrin-8X/cobalt-precorrin-8 methylmutase: cobH.
  Cobyrinate => Cob(II)yrinate a,c diamide. Cobyrinate + 2 L-Glutamine + 2 ATP + 2 H2O <=> Cob(II)yrinate a,c diamide + 2 L-Glutamate + 2 ADP + 2 Orthophosphate (R05815, EC 6.3.5.11). Catalysed by cobyrinic acid a,c-diamide synthase: cobB1.
  6,7-Dimethyl-8-(D-ribityl)lumazine => Riboflavin. 2 6,7-Dimethyl-8-(D-ribityl)lumazine <=> Riboflavin + 5-Amino-6-(1-D-ribitylamino)uracil (R00066, EC 2.5.1.9). Catalysed by riboflavin synthase: ribE (CCHOA_06230).
  Riboflavin => FMN. ATP + Riboflavin <=> ADP + FMN (R00549, EC 2.7.1.26). Catalysed by riboflavin kinase / FMN adenylyltransferase: ribF (CCHOA_07100).
  FMN => FAD. ATP + FMN <=> Diphosphate + FAD (R00161, EC 2.7.7.2). Catalysed by riboflavin kinase / FMN adenylyltransferase: ribF.
  2-Methoxy-6-all-trans-polyprenyl-1,4-benzoquinol => 5-Methoxy-2-methyl-3-(all-trans-polyprenyl)benzene-1,4-diol. S-Adenosyl-L-methionine + 2-Methoxy-6-all-trans-polyprenyl-1,4-benzoquinol <=> S-Adenosyl-L-homocysteine + 5-Methoxy-2-methyl-3-(all-trans-polyprenyl)benzene-1,4-diol (R09737, EC 2.1.1.201). Catalysed by demethylmenaquinone methyltransferase / 2-methoxy-6-polyprenyl-1,4-benzoquinol methylase: ubiE2.
  Nicotinate D-ribonucleotide => Deamino-NAD+. ATP + Nicotinate D-ribonucleotide <=> Diphosphate + Deamino-NAD+ (R03005, EC 2.7.7.18). Catalysed by nicotinate-nucleotide adenylyltransferase: nadD (CCHOA_08595).
  Deamino-NAD+ => NAD+. ATP + Deamino-NAD+ + Ammonia <=> AMP + Diphosphate + NAD+ (R00189, EC 6.3.1.5). Catalysed by NAD+ synthase: nadE (CCHOA_02245).
  D-Fructose 6-phosphate => D-Mannose 6-phosphate. D-Mannose 6-phosphate <=> D-Fructose 6-phosphate (R00772, EC 5.3.1.8). Catalysed by mannose-6-phosphate isomerase: manA (CCHOA_02470).
  D-Mannose 1-phosphate => GDP-mannose. GTP + D-Mannose 1-phosphate <=> Diphosphate + GDP-mannose (R00885, EC 2.7.7.13). Catalysed by mannose-1-phosphate guanylyltransferase: hddC (CCHOA_02435).
  7,8-Dihydroneopterin => 6-(Hydroxymethyl)-7,8-dihydropterin. 7,8-Dihydroneopterin <=> Glycolaldehyde + 6-(Hydroxymethyl)-7,8-dihydropterin (R03504, EC 4.1.2.25). Catalysed by 7,8-dihydroneopterin aldolase/epimerase/oxygenase: folB (CCHOA_01615).
  6-(Hydroxymethyl)-7,8-dihydropterin => Dihydropteroate. 6-(Hydroxymethyl)-7,8-dihydropterin + 4-Aminobenzoate <=> Dihydropteroate + H2O (R03066, EC 2.5.1.15). Catalysed by dihydropteroate synthase: folP1 (CCHOA_01610).
  6-Hydroxymethyl-7,8-dihydropterin diphosphate => Dihydropteroate. 6-Hydroxymethyl-7,8-dihydropterin diphosphate + 4-Aminobenzoate <=> Diphosphate + Dihydropteroate (R03067, EC 2.5.1.15). Catalysed by dihydropteroate synthase: folP1.
  Dihydropteroate => Dihydrofolate. ATP + Dihydropteroate + L-Glutamate <=> ADP + Orthophosphate + Dihydrofolate (R02237, EC 6.3.2.12, 6.3.2.17). Catalysed by dihydrofolate synthase / folylpolyglutamate synthase: fgs (CCHOA_08670).
  Dihydrofolate <=> Tetrahydrofolate. Tetrahydrofolate + NAD+ <=> Dihydrofolate + NADH + H+ (R00936, EC 1.5.1.3). Catalysed by dihydrofolate reductase: folA (CCHOA_03195).
  Dihydrofolate <=> Tetrahydrofolate. Tetrahydrofolate + NADP+ <=> Dihydrofolate + NADPH + H+ (R00939, EC 1.5.1.3). Catalysed by dihydrofolate reductase: folA.
  D-Glucose 1-phosphate => UDP-glucose. UTP + D-Glucose 1-phosphate <=> Diphosphate + UDP-glucose (R00289, EC 2.7.7.9). Catalysed by UTP--glucose-1-phosphate uridylyltransferase: gtaB (CCHOA_03385).
  UDP-glucose => UDP-glucuronate. UDP-glucose + H2O + 2 NAD+ <=> UDP-glucuronate + 2 NADH + 2 H+ (R00286, EC 1.1.1.22). Catalysed by UDPglucose 6-dehydrogenase: tuaD (CCHOA_04120).
  2-Oxo-3-hydroxy-4-phosphobutanoate <=> O-Phospho-4-hydroxy-L-threonine. O-Phospho-4-hydroxy-L-threonine + 2-Oxoglutarate <=> 2-Oxo-3-hydroxy-4-phosphobutanoate + L-Glutamate (R05085, EC 2.6.1.52). Catalysed by phosphoserine aminotransferase: serC (CCHOA_03090).
  L-Valine <=> 3-Methyl-2-oxobutanoic acid. L-Valine + 2-Oxoglutarate <=> 3-Methyl-2-oxobutanoic acid + L-Glutamate (R01214, EC 2.6.1.42). Catalysed by branched-chain amino acid aminotransferase: ilvE (CCHOA_07970).
  (R)-Pantoate + beta-Alanine => Pantothenate. ATP + (R)-Pantoate + beta-Alanine <=> AMP + Diphosphate + Pantothenate (R02473, EC 6.3.2.1). Catalysed by pantoate--beta-alanine ligase: panC (CCHOA_01520).
  GTP => (8S)-3',8-Cyclo-7,8-dihydroguanosine 5'-triphosphate. GTP + S-Adenosyl-L-methionine + Reduced acceptor <=> (8S)-3',8-Cyclo-7,8-dihydroguanosine 5'-triphosphate + 5'-Deoxyadenosine + L-Methionine + Acceptor (R09394, EC 4.1.99.22). Catalysed by GTP 3',8-cyclase: moaA (CCHOA_05155).
  (8S)-3',8-Cyclo-7,8-dihydroguanosine 5'-triphosphate => Precursor Z. (8S)-3',8-Cyclo-7,8-dihydroguanosine 5'-triphosphate + H2O <=> Precursor Z + Diphosphate (R11372, EC 4.6.1.17). Catalysed by cyclic pyranopterin monophosphate synthase: moaC2 (CCHOA_05145).
  Adenylated molybdopterin => Molybdoenzyme molybdenum cofactor. Adenylated molybdopterin + Molybdate <=> Molybdoenzyme molybdenum cofactor + AMP + H2O (R09735, EC 2.10.1.1). Catalysed by molybdopterin molybdotransferase: moeA1 (CCHOA_03390), moeA2 (CCHOA_05150).
  8-Amino-7-(carboxyamino)nonanoate => Dethiobiotin. 8-Amino-7-(carboxyamino)nonanoate + ATP <=> Dethiobiotin + ADP + Orthophosphate (R12934, EC 6.3.3.3). Catalysed by dethiobiotin synthetase: bioD.
  D-Ribose 5-phosphate + D-Glyceraldehyde 3-phosphate + L-Glutamine => Pyridoxal phosphate. D-Ribose 5-phosphate + D-Glyceraldehyde 3-phosphate + L-Glutamine <=> Pyridoxal phosphate + L-Glutamate + 3 H2O + Orthophosphate (R10089, EC 4.3.3.6). Catalysed by pyridoxal 5'-phosphate synthase pdxS subunit: pdxS (CCHOA_06540); pyridoxal 5'-phosphate synthase pdxT subunit: pdxT (CCHOA_06530).
  Chorismate => 4-Amino-4-deoxychorismate. Chorismate + L-Glutamine <=> 4-Amino-4-deoxychorismate + L-Glutamate (R01716, EC 2.6.1.85). Catalysed by para-aminobenzoate synthetase: pabB (CCHOA_01820).
  4-Amino-4-deoxychorismate => 4-Aminobenzoate. 4-Amino-4-deoxychorismate <=> 4-Aminobenzoate + Pyruvate (R05553, EC 4.1.3.38). Catalysed by 4-amino-4-deoxychorismate lyase: CCHOA_01975.
  Phylloquinone => Phylloquinol. Phylloquinone + NADH + H+ <=> Phylloquinol + NAD+ (R03816, EC 1.6.5.2). Catalysed by NAD(P)H dehydrogenase (quinone): qorB (CCHOA_09945).
  Heme => Heme O. Heme + H2O + trans,trans-Farnesyl diphosphate <=> Heme O + Diphosphate (R07411, EC 2.5.1.141). Catalysed by heme o synthase: ctaB (CCHOA_06120).
  Heme O => Heme A. Heme O + H2O + 2 Acceptor <=> Heme A + 2 Reduced acceptor (R07412, EC 1.17.99.9). Catalysed by heme a synthase: ctaA (CCHOA_06110).
  GTP => 7,8-Dihydroneopterin 3'-triphosphate. GTP + H2O <=> 7,8-Dihydroneopterin 3'-triphosphate + Formate (R00424, EC 3.5.4.16). Catalysed by GTP cyclohydrolase IA: folE (CCHOA_01605).
  4-Methyl-5-(2-phosphooxyethyl)thiazole + 4-Amino-5-hydroxymethyl-2-methylpyrimidine diphosphate => Thiamin monophosphate. 4-Amino-5-hydroxymethyl-2-methylpyrimidine diphosphate + 4-Methyl-5-(2-phosphooxyethyl)thiazole <=> Diphosphate + Thiamin monophosphate (R03223, EC 2.5.1.3). Catalysed by thiamine-phosphate pyrophosphorylase: thiE.
  Menaquinone => Menaquinol. Menaquinone + H+ + NADH <=> Menaquinol + NAD+ (R02964, EC 1.6.5.2). Catalysed by NAD(P)H dehydrogenase (quinone): qorB.
  NAD+ => NADP+. ATP + NAD+ <=> ADP + NADP+ (R00104, EC 2.7.1.23). Catalysed by NAD+ kinase: ppnK (CCHOA_05415).
  Dihydrofolate <=> Folate. Dihydrofolate + NAD+ <=> Folate + NADH + H+ (R02235, EC 1.5.1.3). Catalysed by dihydrofolate reductase: folA.
  Folate => Tetrahydrofolate. Tetrahydrofolate + 2 NAD+ <=> Folate + 2 NADH + 2 H+ (R00937, EC 1.5.1.3). Catalysed by dihydrofolate reductase: folA.
  Tetrahydrofolate <=> THF-L-glutamate. ATP + Tetrahydrofolate + L-Glutamate <=> ADP + Orthophosphate + THF-L-glutamate (R00942, EC 6.3.2.17). Catalysed by dihydrofolate synthase / folylpolyglutamate synthase: fgs.
  Folate => Tetrahydrofolate. Tetrahydrofolate + 2 NADP+ <=> Folate + 2 NADPH + 2 H+ (R00940, EC 1.5.1.3). Catalysed by dihydrofolate reductase: folA.
  Dihydrofolate <=> Folate. Dihydrofolate + NADP+ <=> Folate + NADPH + H+ (R02236, EC 1.5.1.3). Catalysed by dihydrofolate reductase: folA.
  4-Amino-5-hydroxymethyl-2-methylpyrimidine => 4-Amino-2-methyl-5-(phosphooxymethyl)pyrimidine. ATP + 4-Amino-5-hydroxymethyl-2-methylpyrimidine <=> ADP + 4-Amino-2-methyl-5-(phosphooxymethyl)pyrimidine (R03471, EC 2.7.1.49). Catalysed by hydroxymethylpyrimidine/phosphomethylpyrimidine kinase: thiD.
  5-(2-Hydroxyethyl)-4-methylthiazole => 4-Methyl-5-(2-phosphooxyethyl)thiazole. ATP + 5-(2-Hydroxyethyl)-4-methylthiazole <=> ADP + 4-Methyl-5-(2-phosphooxyethyl)thiazole (R04448, EC 2.7.1.50). Catalysed by hydroxyethylthiazole kinase: thiM (CCHOA_05605).
  Enzyme N6-(dihydrolipoyl)lysine <=> Enzyme N6-(lipoyl)lysine. Enzyme N6-(dihydrolipoyl)lysine + NAD+ <=> Enzyme N6-(lipoyl)lysine + NADH + H+ (R07618, EC 1.8.1.4). Catalysed by dihydrolipoyl dehydrogenase: lpd (CCHOA_10720).
  L-Methionine => S-Adenosyl-L-methionine. Orthophosphate + Diphosphate + S-Adenosyl-L-methionine <=> ATP + L-Methionine + H2O (R00177, EC 2.5.1.6). Catalysed by S-adenosylmethionine synthetase: metK (CCHOA_06255).
  Nicotinamide => Nicotinate. Nicotinamide + H2O <=> Nicotinate + Ammonia (R01268, EC 3.5.1.19). Catalysed by nicotinamidase/pyrazinamidase: CCHOA_08890.
  Nicotinate => Nicotinate D-ribonucleotide. Nicotinate D-ribonucleotide + Diphosphate + ADP + Orthophosphate <=> Nicotinate + 5-Phospho-alpha-D-ribose 1-diphosphate + ATP + H2O + H+ (R01724, EC 6.3.4.21). Catalysed by nicotinate phosphoribosyltransferase: pncB1 (CCHOA_08990).
  Cob(I)alamin => Cobamide coenzyme. ATP + Cob(I)alamin <=> Triphosphate + Cobamide coenzyme (R01492, EC 2.5.1.17). Catalysed by cob(I)alamin adenosyltransferase: CCHOA_02145; cob(I)alamin adenosyltransferase: cobO.
  L-Cysteine => [Enzyme]-S-sulfanylcysteine. [Enzyme]-cysteine + L-Cysteine <=> [Enzyme]-S-sulfanylcysteine + L-Alanine (R07460, EC 2.8.1.7). Catalysed by cysteine desulfurase: iscS (CCHOA_04740).
  7,8-Dihydrobiopterin => Tetrahydrobiopterin. Tetrahydrobiopterin + NADP+ <=> 7,8-Dihydrobiopterin + NADPH + H+ (R11765, EC 1.5.1.3). Catalysed by dihydrofolate reductase: folA.
  THF-polyglutamate <=> THF-polyglutamate. ATP + THF-polyglutamate(n) + L-Glutamate <=> ADP + Orthophosphate + THF-polyglutamate(n+1) (R04241, EC 6.3.2.17). Catalysed by dihydrofolate synthase / folylpolyglutamate synthase: fgs.

[Other genes on the map]
  sulD (CCHOA_01620): Bifunctional folate synthesis protein [K00950; EC 2.7.6.3]

[Modules complete in this genome]
  Adenine ribonucleotide biosynthesis, IMP => ADP,ATP (M00049)
  Coenzyme A biosynthesis, pantothenate => CoA (M00120)
  Cobalamin biosynthesis, cobyrinate a,c-diamide => cobalamin (M00122)
  Lipoic acid biosynthesis, plants and bacteria, octanoyl-ACP => dihydrolipoyl-E2/H (M00881)
  Heme biosynthesis, bacteria, glutamyl-tRNA => coproporphyrin III => heme (M00926)
  Pyridoxal phosphate biosynthesis, R5P + glyceraldehyde-3P + glutamine => pyridoxal-P (M00916)
